Mergem of draft translated to metanetx (mergem v1.1.0) (natJimenez/eukaryo_methods): pyrimidine deoxyribonucleotides de novo biosynthesis III (part 3 of 3)
Organism: an organism or community that the file does not name
8 reactions and 825 genes.
The model file names no subsystems; reactions are grouped by the subsystem or pathway that their identifiers have in BiGG, VMH, KEGG or MetaCyc, so a group may be only a fragment of its pathway.

8. nucleoside triphosphate diphosphatase (MNXR97822)
   dUTP + H2O => H+ + dUMP + diphosphate  (cytosol)
   Genes: gp_EGW__ZERO____NINE____EIGHT____FOUR____SEVEN______FOUR____SIX______ONE__ or gp_EGW__ZERO____FOUR____SEVEN____ONE____FOUR______FOUR____SIX______ONE__ or gp_EGV__NINE____FIVE____EIGHT____ZERO____ZERO______FOUR____SIX______ONE__ or gp_EGW__ONE____THREE____SIX____ZERO____SEVEN______FOUR____SIX______ONE__ or gp_EGW__ZERO____FIVE____SIX____FIVE____SIX______FOUR____SIX______ONE__ or gp_EGW__ZERO____FOUR____SEVEN____ONE____FIVE______FOUR____SIX______ONE__ or gp_EGV__NINE____TWO____FOUR____TWO____EIGHT______FOUR____SIX______ONE__ or gp_EGV__NINE____SEVEN____ONE____THREE____FOUR______FOUR____SIX______ONE__